One subsystem of Path2Models BMID000000141183, a genome-scale metabolic model of Francisella sp. (strain TX077308): 4 reactions and 1 gene.
The model assigns no subsystems; reactions are grouped by the KEGG pathway of their KEGG reaction, so a group may be only a fragment of its pathway. Arrows are two-way because the pipeline did not curate directions.

1. 4-Oxalocrotonate carboxy-lyase, EC 4.1.1.77
   H(+) + (3E)-2-oxohex-3-enedioate ⇌ CO(2) + 2-Hydroxy-2,4-pentadienoate  (intracellular)

2. R02601, EC 4.2.1.-, 4.2.1.80
   H2O + 2-Hydroxy-2,4-pentadienoate ⇌ 4-hydroxy-2-oxopentanoate  (intracellular)
   Genes: MetaCyc_GHZ6_1446_MONOMER

3. 4-hydroxy-2-oxopentanoate pyruvate-lyase (acetaldehyde-forming), EC 4.1.3.39
   pyruvate + acetaldehyde ⇌ 4-hydroxy-2-oxopentanoate  (intracellular)

4. acetaldehyde:NAD+ oxidoreductase (CoA-acetylating), EC 1.2.1.10
   H(+) + NADH(2-) + acetyl-CoA(4-) ⇌ CoA + acetaldehyde + NAD(+)  (intracellular)

Subsystem: Dioxin degradation